L-threonine degradation III (to methylglyoxal) in an organism or community that the file does not name
Subsystem of protein (wtscott31/megasphaera-mjr8396c-gem), a genome-scale metabolic model of an organism or community that the file does not name. It holds 5 reactions and 2 genes.

1. L-Threonine:NAD+ oxidoreductase, EC 1.1.1.103
   NAD + L-Threonine -> H+ + NADH + L-2-Amino-acetoacetate  (cytosol)
   Genes: WP_003808254.1

2. Tyramine:oxygen oxidoreductase(deaminating)(flavin-containing), EC 1.4.3.4
   H2O + O2 + Tyramine -> NH3 + H2O2 + 4-Hydroxyphenylacetaldehyde  (cytosol)
   Genes: WP_038443928.1

3. Aminoacetone:oxygen oxidoreductase(deaminating)(flavin-containing), EC 1.4.3.4
   H2O + O2 + Aminoacetone -> NH3 + H2O2 + 2-Oxopropanal  (cytosol)
   Genes: WP_038443928.1

4. Phenethylamine:oxygen oxidoreductase (deaminating), EC 1.4.3.4
   H2O + O2 + Phenethylamine -> NH3 + H2O2 + alpha-Tolualdehyde  (cytosol)
   Genes: WP_038443928.1

5. 4-(2-Aminoethyl)-1,2-benzenediol:oxygen oxidoreductase(deaminating)(flavin-containing), EC 1.4.3.4
   H2O + O2 + Dopamine -> NH3 + H2O2 + Protocatechuatealdehyde  (cytosol)
   Genes: WP_038443928.1